One subsystem of Geobacillus thermoglucosidasius genome-scale model (biosustain/p-thermo), a genome-scale metabolic model of an organism or community that the file does not name: 7 reactions and 12 genes.

1. R00256, EC 1.4.1.13, 1.4.7.1, 3.5.1.2, 3.5.1.38, 4.3.3.6, 6.3.4.2, 6.3.5.2, 6.3.5.4, 6.3.5.5
   L-Glutamine + H2O <-> Ammonia + Glutamate  (cytosol)
   Genes: Gthg00667 or Gthg03096 or Gthg00241 or Gthg00309 or Gthg00668 or Gthg02300 or Gthg00310

2. R00243, EC 1.4.1.2, 1.4.1.3
   Glutamate + H2O + Nadide <-> Ammonia + Reduced nicotinamide adenine dinucleotide + Oxoglutaric acid + H+  (cytosol)
   Genes: Gthg04393 or Gthg02438

3. R00248, EC 1.4.1.3, 1.4.1.4, 1.4.1.13
   H2O + Glutamate + NADP+ <-> Ammonia + Reduced nicotinamide adenine dinucleotide phosphate + Oxoglutaric acid + H+  (cytosol)
   Genes: Gthg04393

4. R00260, EC 5.1.1.3
   Glutamate <-> D-2-Aminoglutaric acid  (cytosol)
   Genes: Gthg02912

5. R01579, EC 3.5.1.2, 3.5.1.35, 3.5.1.38
   H2O + D-Glutamine <-> D-2-Aminoglutaric acid + Ammonia  (cytosol)
   Genes: Gthg02300

6. R02783, EC 6.3.2.9
   tRNA(Glu) + UDP-N-acetylmuramoyl-L-alanine + D-2-Aminoglutaric acid <-> UDP-N-acetylmuramoyl-L-alanyl-D-glutamate + ADP + Orthophosphoric acid  (cytosol)
   Genes: Gthg00637

7. R03193, EC 6.3.2.8
   tRNA(Glu) + L-Alanine + UDP-N-acetylmuramate <-> ADP + Orthophosphoric acid + UDP-N-acetylmuramoyl-L-alanine  (cytosol)
   Genes: Gthg03056

Genes: Gthg04393, Gthg02438, Gthg00667, Gthg03096, Gthg00241, Gthg00309, Gthg00668, Gthg02300, Gthg00310, Gthg02912, Gthg00637, Gthg03056

Subsystem: D-Glutamine and D-glutamate metabolism